Caprolactam degradation in Legionella pneumophila subsp. pneumophila
Subsystem of 91891.57 (emmamglass/PATHGENN), a genome-scale metabolic model of Legionella pneumophila subsp. pneumophila. It holds 3 reactions and 6 genes.
The model file names no subsystems; reactions are grouped by the subsystem or pathway that their identifiers have in BiGG, VMH, KEGG or MetaCyc, so a group may be only a fragment of its pathway.
Gene identifiers with a prefix, such as mrm:A7982_12321, appear to be sequence matches in KEGG and can belong to other species.

1. epsilon-Caprolactone lactonohydrolase, EC 3.1.1.-, 3.1.1.17
   2-Oxepanone + H2O -> 6-Hydroxyhexanoate + H+  (cytosol)
   Genes: mrm:A7982_12321 or lmoi:VV02_08280 or kphy:AOZ06_24390

2. N-cyclohexylformamide hydro-lyase, EC 4.2.1.103
   N-Cyclohexylformamide + H+ <-> Cyclohexyl isocyanide + H2O  (cytosol)
   Genes: lpp:lpp1194 or pla:Plav_0469

3. rxn04754, EC 1.14.15.-
   Cyclohexane + NADH + O2 + H+ -> Hexalin + H2O + NAD  (cytosol)
   Genes: lpu:LPE509_00009

Genes: mrm:A7982_12321, lmoi:VV02_08280, kphy:AOZ06_24390, lpp:lpp1194, pla:Plav_0469, lpu:LPE509_00009